Organism: Homo sapiens
Category: Metabolic

Summary:
A triglyceride (TG, triacylglycerol, TAG, or triacylglyceride) is an ester derived from glycerol and three fatty acids. Triglycerides are the main constituents of body fat in humans and other animals, as well as vegetable fat. They are also present in the blood to enable the bidirectional transference of adipose fat and blood glucose from the liver, and are a major component of human skin oils. (Wikipedia) De novo biosynthesis of triglycerides is also known as the phosphatidic acid pathway, and it is mainly associated with the liver and adipose tissue. All membrane-localized enzymes are coloured dark green in the image. First, dihydroxyacetone phosphate (or glycerone phosphate) from glycolysis is used by the cytosolic enzyme glycerol-3-phosphate dehydrogenase [NAD(+)] to synthesize sn-glycerol 3-phosphate. Second, the mitochondrial outer membrane enzyme glycerol-3-phosphate acyltransferase esterifies an acyl-group to the sn-1 position of sn-glycerol 3-phosphate to form 1-acyl-sn-glycerol 3-phosphate (lysophosphatidic acid or LPA). The next three steps are localized to the endoplasmic reticulum membrane. The enzyme 1-acyl-sn-glycerol-3-phosphate acyltransferase converts LPA into phosphatidic acid (1,2-diacyl-sn-glycerol 3-phosphate) by esterifying an acyl-group to the sn-2 position of the glycerol backbone. Next, magnesium-dependent phosphatidate phosphatase catalyzes the conversion of phosphatidic acid into diacylglycerol. Last, the enzyme diacylglycerol O-acyltransferase synthesizes triacylglycerol from diacylglycerol and a fatty acyl-CoA.

Reactions and transport:
1. NADH + Dihydroxyacetone phosphate + Hydrogen Ion => NAD + Glycerol 3-phosphate; catalysed by Glycerol-3-phosphate dehydrogenase [NAD(+)], cytoplasmic (GPD1)
2. Pentadecanoyl-CoA + Glycerol 3-phosphate => Coenzyme A + LPA(15:0/0:0); catalysed by Glycerol-3-phosphate acyltransferase 1, mitochondrial (GPAM)
3. LPA(15:0/0:0) + Docosadienoyl-CoA => Coenzyme A + PA(15:0/22:2(13Z,16Z)); catalysed by 1-acyl-sn-glycerol-3-phosphate acyltransferase alpha (AGPAT1)
4. Water + PA(15:0/22:2(13Z,16Z)) => DG(15:0/22:2(13Z,16Z)/0:0) + Phosphate; catalysed by Phosphatidate phosphatase LPIN1 (LPIN1)
5. DG(15:0/22:2(13Z,16Z)/0:0) + Palmitoleyl-CoA => Coenzyme A + TG(15:0/22:2(13Z,16Z)/16:1(9Z)); catalysed by Diacylglycerol O-acyltransferase 1 (DGAT1)

Linked pathways:
Glycolysis via Dihydroxyacetone phosphate

Proteins:
Glycerol-3-phosphate acyltransferase 1, mitochondrial (GPAM, Q9HCL2); Glycerol-3-phosphate dehydrogenase [NAD(+)], cytoplasmic (GPD1, P21695); 1-acyl-sn-glycerol-3-phosphate acyltransferase alpha (AGPAT1, Q99943); Diacylglycerol O-acyltransferase 1 (DGAT1, O75907); Phosphatidate phosphatase LPIN1 (LPIN1, Q14693)

Metabolites:
Coenzyme A; DG(15:0/22:2(13Z,16Z)/0:0); Dihydroxyacetone phosphate; Docosadienoyl-CoA; Glycerol 3-phosphate; Hydrogen Ion; LPA(15:0/0:0); NAD; NADH; PA(15:0/22:2(13Z,16Z)); Palmitoleyl-CoA; Pentadecanoyl-CoA; Phosphate; TG(15:0/22:2(13Z,16Z)/16:1(9Z)); Water

References:
PMID 18238778, PMID 21873652, PMID 16214399, PMID 8944226, PMID 24549054, PMID 7772607, PMID 14702039, PMID 17974005

Pathway: De Novo Triacylglycerol Biosynthesis TG(15:0/22:2(13Z,16Z)/16:1(9Z)) (SMP0017387, PW018262)